BF_LR (itsamit/BovineGut): Butanoate metabolism
Organism: an organism or community that the file does not name
12 reactions and 11 genes.
The model file names no subsystems; reactions are grouped by the subsystem or pathway that their identifiers have in BiGG, VMH, KEGG or MetaCyc, so a group may be only a fragment of its pathway.

1. Acetoin racemase, EC 5.1.2.4
   ACTN <-> (S)-Acetoin  (c0bf)
   Genes: fig|6666666.1032887.peg.1839 or fig|6666666.1032887.peg.871

2. Acetoacetate:CoA ligase (AMP-forming), EC 6.2.1.16
   Acetoacetate + ATP + CoA -> PPi + AMP + H+ + Acetoacetyl-CoA  (c0bf)
   Genes: unknown gene and (fig|6666666.1032887.peg.2211 or fig|6666666.1032887.peg.1864 or fig|6666666.1032887.peg.2685 or fig|6666666.1032887.peg.2932 or fig|6666666.1032887.peg.946 or fig|6666666.1032887.peg.417 or fig|6666666.1032887.peg.3897)

3. butanoyl-CoA:phosphate butanoyltransferase, EC 2.3.1.19
   Butyryl-CoA + Phosphate -> Butanoylphosphate  (c0bf) Closed in the default model.

4. 2-Hydroxyglutarate:(acceptor) 2-oxidoreductase, EC 1.1.99.2
   2-Oxoglutarate + FADH2 -> 2-Hydroxyglutarate + FAD  (c0bf)

5. (E)-Glutaconate CoA-transferase, EC 2.8.3.12
   Acetyl-CoA + 2-Hydroxyglutarate <-> 2-Hydroxyglutaryl-CoA + Acetate  (c0bf)

6. Butanoyl-CoA:acetate CoA-transferase, EC 2.8.3.8
   Acetate + Butyryl-CoA -> Acetyl-CoA + Butyrate  (c0bf)

7. acetyl-CoA: 4-hydroxybutanoate CoA transferase, EC 2.8.3.-
   Acetyl-CoA + 4-Hydroxybutanoate <-> 4-Hydroxybutyryl-CoA + Acetate  (c0bf)

8. ATP butanoate 1 phosphotransferase, EC 2.7.2.7
   Butyrate + ATP -> Butanoylphosphate + ADP  (c0bf)
   Genes: fig|6666666.1032887.peg.2595 Closed in the default model.

9. rxn02768, EC 4.2.1.-, 4.2.1.167
   2-Hydroxyglutaryl-CoA <-> Glutaconyl-1-CoA + H2O  (c0bf)

10. succinate-semialdehyde:NADP+ oxidoreductase (CoA-acylating), EC 1.2.1.76
   NADPH + H+ + Succinyl-CoA <-> 4-Oxobutanoate + NADP + CoA  (c0bf)

11. 4-Hydroxybutanoate:NAD+ oxidoreductase, EC 1.1.1.61, 1.2.1.16
   4-Hydroxybutanoate + NAD <-> NADH + H+ + 4-Oxobutanoate  (c0bf)

12. Acetoin racemase, EC 5.1.2.4
   ACTN <-> (S)-Acetoin  (c0lr)
   Genes: fig|6666666.1104740.peg.890

Genes: fig|6666666.1032887.peg.1839, fig|6666666.1032887.peg.871, fig|6666666.1032887.peg.2211, fig|6666666.1032887.peg.1864, fig|6666666.1032887.peg.2685, fig|6666666.1032887.peg.2932, fig|6666666.1032887.peg.946, fig|6666666.1032887.peg.417, fig|6666666.1032887.peg.3897, fig|6666666.1032887.peg.2595, fig|6666666.1104740.peg.890